Cyanoamino acid metabolism - Pseudomonas syringae pv. syringae B728a
KEGG pathway psb00460
Organism: Pseudomonas syringae pv. syringae B728a (Prokaryotes > Bacteria > other Gammaproteobacteria > Pseudomonas)
The steps and any description are KEGG's general ones. This genome's genes are matched to them by orthology.
Class: Metabolism > Metabolism of other amino acids

[Reactions]
  Formamide => Ammonia. Formamide + H2O <=> Formate + Ammonia (R00524, EC 3.5.1.49). Catalysed by formamidase: Psyr_1166.
  alpha-Aminopropiononitrile => Alanine. alpha-Aminopropiononitrile + 2 H2O <=> Alanine + Ammonia (R03542, EC 3.5.5.1). Catalysed by nitrilase: Psyr_0007.
  gamma-Amino-gamma-cyanobutanoate => Glutamate. gamma-Amino-gamma-cyanobutanoate + 2 H2O <=> Glutamate + Ammonia (R01887, EC 3.5.5.1). Catalysed by nitrilase: Psyr_0007.
  L-Asparagine => L-Aspartate. L-Asparagine + H2O <=> L-Aspartate + Ammonia (R00485, EC 3.5.1.1). Catalysed by L-asparaginase: Psyr_5053.
  3-Cyano-L-alanine => gamma-Glutamyl-beta-cyanoalanine. 3-Cyano-L-alanine + L-Glutamate <=> gamma-Glutamyl-beta-cyanoalanine + H2O (R03970, EC 2.3.2.2). Catalysed by gamma-glutamyltranspeptidase / glutathione hydrolase: Psyr_0691, Psyr_2681.
  3-Aminopropiononitrile => gamma-Glutamyl-beta-aminopropiononitrile. 3-Aminopropiononitrile + L-Glutamate <=> gamma-Glutamyl-beta-aminopropiononitrile + H2O (R03971, EC 2.3.2.2). Catalysed by gamma-glutamyltranspeptidase / glutathione hydrolase: Psyr_0691, Psyr_2681.
  Dhurrin => (S)-4-Hydroxymandelonitrile. Dhurrin + H2O <=> (S)-4-Hydroxymandelonitrile + beta-D-Glucose (R10035, EC 3.2.1.21). Catalysed by beta-glucosidase: Psyr_1781, Psyr_3035, Psyr_3153, Psyr_3993.
  Glycine <=> L-Serine. 5,10-Methylenetetrahydrofolate + Glycine + H2O <=> Tetrahydrofolate + L-Serine (R00945, EC 2.1.2.1). Catalysed by glycine hydroxymethyltransferase: Psyr_4270, Psyr_4712.
  Prunasin => Mandelonitrile. Prunasin + H2O <=> Mandelonitrile + D-Glucose (R02558, EC 3.2.1.21). Catalysed by beta-glucosidase: Psyr_1781, Psyr_3035, Psyr_3153, Psyr_3993.
  Amygdalin => Prunasin. Prunasin + D-Glucose <=> Amygdalin + H2O (R02985, EC 3.2.1.21). Catalysed by beta-glucosidase: Psyr_1781, Psyr_3035, Psyr_3153, Psyr_3993.
  Lotaustralin => (2R)-2-Hydroxy-2-methylbutanenitrile. Lotaustralin + H2O <=> (2R)-2-Hydroxy-2-methylbutanenitrile + beta-D-Glucose (R10039, EC 3.2.1.21). Catalysed by beta-glucosidase: Psyr_1781, Psyr_3035, Psyr_3153, Psyr_3993.
  Linamarin => Acetone cyanohydrin. Linamarin + H2O <=> Acetone cyanohydrin + beta-D-Glucose (R10040, EC 3.2.1.21). Catalysed by beta-glucosidase: Psyr_1781, Psyr_3035, Psyr_3153, Psyr_3993.
